NT5006 (franciscozorrilla/melanie_screen_GEMs): Amino acids and related molecules
Organism: an organism or community that the file does not name
7 reactions and 4 genes.
The model file names no subsystems; reactions are grouped by the subsystem or pathway that their identifiers have in BiGG, VMH, KEGG or MetaCyc, so a group may be only a fragment of its pathway.

reaction | equation | compartment | EC | gene rule | PMID
DHAD3: Dihydroxy acid dehydratase  2 3 dihydroxy 3 methylpentanoate | (R)-2,3-Dihydroxy-3-methylpentanoate → H2O + R 2 Oxo 3 methylpentanoate | cytosol | - | NZ_CP068170_1_2986 | -
ILEDHr: Isoleucine dehydrogenase | H2O + L-Isoleucine + Nicotinamide adenine dinucleotide ⇌ H+ + Nicotinamide adenine dinucleotide - reduced + Ammonium + R 2 Oxo 3 methylpentanoate | cytosol | 1.4.1.20, 1.4.1.9 | - | -
METSR_R1: L methionine R oxide reductase  trdrd | Reduced thioredoxin + L methionine R oxide → H2O + L-Methionine + Oxidized thioredoxin | cytosol | - | - | -
METSR_S1: L methionine S oxide reductase  trdrd | Reduced thioredoxin + L Methionine S oxide → H2O + L-Methionine + Oxidized thioredoxin | cytosol | 1.8.4.13, 1.8.4.14 | - | -
PRAMPC_1: Phosphoribosyl AMP cyclohydrolase | H+ + H2O + 1-(5-Phosphoribosyl)-AMP → 1-(5-Phosphoribosyl)-5-[(5-phosphoribosylamino)methylideneamino]imidazole-4-carboxamide | cytosol | 3.5.4.19 | NZ_CP068170_1_713 | -
TRPAS1: Tryptophanase  L cysteine | L-Cysteine + H2O → H+ + Hydrogen sulfide + Ammonium + Pyruvate | cytosol | 4.4.1.1, 4.4.1.28, 4.4.1.8 | NZ_CP068170_1_2055 | -
UNK5: 2 keto 4 methylthiobutyrate transamination | L-Aspartate + 2-keto-4-methylthiobutyrate → L-Methionine + Oxaloacetate | cytosol | - | NZ_CP068170_1_1594 | -

Genes: NZ_CP068170_1_2986, NZ_CP068170_1_713, NZ_CP068170_1_2055, NZ_CP068170_1_1594